# Carbon metabolism - Brevibacterium koreense
KEGG pathway bkr01200
Organism: Brevibacterium koreense (Prokaryotes > Bacteria > Actinomycetota > Brevibacterium)
Derived from the reference map by orthology, which does not show that the pathway is active here.
Class: Pathway map

Glycolysis (Embden-Meyerhof pathway), glucose => pyruvate (module M00001, complete in this genome):
1. alpha-D-Glucose => alpha-D-Glucose 6-phosphate. Polyphosphate + alpha-D-Glucose <=> Polyphosphate + alpha-D-Glucose 6-phosphate (R02189, EC 2.7.1.63). Catalysed by polyphosphate glucokinase: ppgK (AAFP32_07950).
2. alpha-D-Glucose 6-phosphate <=> D-Fructose 6-phosphate (R13199, EC 5.3.1.9). Catalysed by glucose-6-phosphate isomerase: AAFP32_08680.
3. D-Fructose 6-phosphate => D-Fructose 1,6-bisphosphate. ATP + D-Fructose 6-phosphate <=> ADP + D-Fructose 1,6-bisphosphate (R00756, EC 2.7.1.11). Catalysed by ATP-dependent phosphofructokinase / diphosphate-dependent phosphofructokinase: AAFP32_04735.
4. D-Fructose 1,6-bisphosphate <=> Glycerone phosphate + D-Glyceraldehyde 3-phosphate (R01068, EC 4.1.2.13). Catalysed by fructose-bisphosphate aldolase, class II: fbaA (AAFP32_14915).
5. Glycerone phosphate <=> D-Glyceraldehyde 3-phosphate. D-Glyceraldehyde 3-phosphate <=> Glycerone phosphate (R01015, EC 5.3.1.1). Catalysed by triosephosphate isomerase (TIM): tpiA (AAFP32_08690).
6. D-Glyceraldehyde 3-phosphate <=> 3-Phospho-D-glyceroyl phosphate. D-Glyceraldehyde 3-phosphate + Orthophosphate + NAD+ <=> 3-Phospho-D-glyceroyl phosphate + NADH + H+ (R01061, EC 1.2.1.12). Catalysed by glyceraldehyde 3-phosphate dehydrogenase (phosphorylating): gap (AAFP32_08700), AAFP32_09290, gap (AAFP32_14300).
7. 3-Phospho-D-glyceroyl phosphate <=> 3-Phospho-D-glycerate. ATP + 3-Phospho-D-glycerate <=> ADP + 3-Phospho-D-glyceroyl phosphate (R01512, EC 2.7.2.3). Catalysed by phosphoglycerate kinase: AAFP32_08695.
8. 3-Phospho-D-glycerate <=> 2-Phospho-D-glycerate. 2-Phospho-D-glycerate <=> 3-Phospho-D-glycerate (R01518, EC 5.4.2.11). Catalysed by 2,3-bisphosphoglycerate-dependent phosphoglycerate mutase: AAFP32_13975.
9. 2-Phospho-D-glycerate <=> Phosphoenolpyruvate. 2-Phospho-D-glycerate <=> Phosphoenolpyruvate + H2O (R00658, EC 4.2.1.11). Catalysed by enolase 1/2/3: eno (AAFP32_05245).
10. Phosphoenolpyruvate => Pyruvate. ATP + Pyruvate <=> ADP + Phosphoenolpyruvate (R00200, EC 2.7.1.40). Catalysed by pyruvate kinase: pyk (AAFP32_08795).

Citrate cycle (TCA cycle, Krebs cycle) (module M00009, complete in this genome):
1. Acetyl-CoA + Oxaloacetate <=> Citrate. Citrate + CoA <=> Acetyl-CoA + H2O + Oxaloacetate (R00351, EC 2.3.3.1, 2.3.3.5). Catalysed by citrate synthase: AAFP32_06835; 2-methylcitrate synthase: AAFP32_04225.
2. Citrate => Isocitrate. Citrate <=> cis-Aconitate + H2O (R01325, EC 4.2.1.3). Catalysed by aconitate hydratase A / 2-methylisocitrate dehydratase: AAFP32_02730, acnA (AAFP32_09490). Then: Isocitrate <=> cis-Aconitate + H2O (R01900, EC 4.2.1.3). Catalysed by aconitate hydratase A / 2-methylisocitrate dehydratase: AAFP32_02730, acnA. Alternatively: Citrate <=> Isocitrate (R01324, EC 4.2.1.3). Catalysed by aconitate hydratase A / 2-methylisocitrate dehydratase: AAFP32_02730, acnA.
3. Isocitrate => 2-Oxoglutarate. Isocitrate + NADP+ <=> Oxalosuccinate + NADPH + H+ (R01899, EC 1.1.1.42). Catalysed by isocitrate dehydrogenase: AAFP32_06750. Then: Oxalosuccinate <=> 2-Oxoglutarate + CO2 (R00268, EC 1.1.1.42). Catalysed by isocitrate dehydrogenase: AAFP32_06750. Alternatively: Isocitrate + NADP+ <=> 2-Oxoglutarate + CO2 + NADPH + H+ (R00267, EC 1.1.1.42). Catalysed by isocitrate dehydrogenase: AAFP32_06750.
4. 2-Oxoglutarate + Enzyme N6-(lipoyl)lysine => [Dihydrolipoyllysine-residue succinyltransferase] S-succinyldihydrolipoyllysine. 2-Oxoglutarate + Thiamin diphosphate <=> 3-Carboxy-1-hydroxypropyl-ThPP + CO2 (R00621, EC 1.2.4.2). Catalysed by multifunctional 2-oxoglutarate metabolism enzyme: AAFP32_07080. Then: 3-Carboxy-1-hydroxypropyl-ThPP + Enzyme N6-(lipoyl)lysine <=> [Dihydrolipoyllysine-residue succinyltransferase] S-succinyldihydrolipoyllysine + Thiamin diphosphate (R03316, EC 1.2.4.2). Catalysed by multifunctional 2-oxoglutarate metabolism enzyme: AAFP32_07080. Alternatively: 2-Oxoglutarate + Enzyme N6-(lipoyl)lysine <=> [Dihydrolipoyllysine-residue succinyltransferase] S-succinyldihydrolipoyllysine + CO2 (R01700, EC 1.2.4.2). Catalysed by multifunctional 2-oxoglutarate metabolism enzyme: AAFP32_07080.
5. [Dihydrolipoyllysine-residue succinyltransferase] S-succinyldihydrolipoyllysine => Succinyl-CoA + Enzyme N6-(dihydrolipoyl)lysine. Succinyl-CoA + Enzyme N6-(dihydrolipoyl)lysine <=> CoA + [Dihydrolipoyllysine-residue succinyltransferase] S-succinyldihydrolipoyllysine (R02570, EC 2.3.1.61). Catalysed by multifunctional 2-oxoglutarate metabolism enzyme: AAFP32_07080.
6. Enzyme N6-(dihydrolipoyl)lysine => Enzyme N6-(lipoyl)lysine. Enzyme N6-(dihydrolipoyl)lysine + NAD+ <=> Enzyme N6-(lipoyl)lysine + NADH + H+ (R07618, EC 1.8.1.4). Catalysed by dihydrolipoyl dehydrogenase: lpdA (AAFP32_08025).
7. Succinyl-CoA <=> Succinate. ATP + Succinate + CoA <=> ADP + Orthophosphate + Succinyl-CoA (R00405, EC 6.2.1.5). Catalysed by succinyl-CoA synthetase alpha subunit: sucD (AAFP32_11580); succinyl-CoA synthetase beta subunit: sucC (AAFP32_11585). Alternatively: Succinyl-CoA + Acetate <=> Acetyl-CoA + Succinate (R10343, EC 2.8.3.18). Catalysed by succinyl-CoA:acetate CoA-transferase: AAFP32_05730.
8. Succinate <=> Fumarate. Quinone + Succinate <=> Hydroquinone + Fumarate (R02164, EC 1.3.5.1). Catalysed by succinate dehydrogenase flavoprotein subunit: sdhA (AAFP32_11645); succinate dehydrogenase iron-sulfur subunit: AAFP32_11650; succinate dehydrogenase cytochrome b subunit: sdhC (AAFP32_11635); succinate dehydrogenase membrane anchor subunit: AAFP32_11640.
9. Fumarate <=> (S)-Malate. (S)-Malate <=> Fumarate + H2O (R01082, EC 4.2.1.2). Catalysed by fumarate hydratase, class I: AAFP32_00855; fumarate hydratase, class II: AAFP32_06250.
10. (S)-Malate => Oxaloacetate. (S)-Malate + NAD+ <=> Oxaloacetate + NADH + H+ (R00342, EC 1.1.1.37). Catalysed by malate dehydrogenase: AAFP32_13005. Alternatively: (S)-Malate + Quinone <=> Oxaloacetate + Hydroquinone (R00361, EC 1.1.5.4). Catalysed by malate dehydrogenase (quinone): AAFP32_03310.

Methylcitrate cycle (module M00982, complete in this genome):
1. Oxaloacetate + Propanoyl-CoA <=> 2-Methylcitrate. 2-Methylcitrate + CoA <=> Propanoyl-CoA + Oxaloacetate + H2O (R00931, EC 2.3.3.5). Catalysed by 2-methylcitrate synthase: AAFP32_04225.
2. 2-Methylcitrate => 2-Methyl-trans-aconitate. Reaction R11263. No gene is listed for this step.
3. 2-Methyl-trans-aconitate => (Z)-But-2-ene-1,2,3-tricarboxylate. Reaction R11264. No gene is listed for this step.
Alternative to steps 2-3: 2-Methylcitrate => (Z)-But-2-ene-1,2,3-tricarboxylate. 2-Methylcitrate <=> (Z)-But-2-ene-1,2,3-tricarboxylate + H2O (R04424, EC 4.2.1.79). Catalysed by 2-methylcitrate dehydratase: AAFP32_04215.
4. (Z)-But-2-ene-1,2,3-tricarboxylate <=> (2S,3R)-3-Hydroxybutane-1,2,3-tricarboxylate. (2S,3R)-3-Hydroxybutane-1,2,3-tricarboxylate <=> (Z)-But-2-ene-1,2,3-tricarboxylate + H2O (R04425, EC 4.2.1.99). Catalysed by aconitate hydratase A / 2-methylisocitrate dehydratase: AAFP32_02730, acnA.
5. (2S,3R)-3-Hydroxybutane-1,2,3-tricarboxylate <=> Succinate. (2S,3R)-3-Hydroxybutane-1,2,3-tricarboxylate <=> Pyruvate + Succinate (R00409, EC 4.1.3.30). Catalysed by isocitrate/methylisocitrate lyase: aceA (AAFP32_01360); methylisocitrate lyase: prpB (AAFP32_04220).
6. Succinate <=> Fumarate. Reaction R02164 (sdhA, AAFP32_11650, sdhC, AAFP32_11640), as in step 8 of module M00009.
7. Fumarate <=> (S)-Malate. Reaction R01082 (AAFP32_00855, AAFP32_06250), as in step 9 of module M00009.
8. (S)-Malate => Oxaloacetate. Reaction R00342 (AAFP32_13005), as in step 10 of module M00009. Alternatively: Reaction R00361 (AAFP32_03310), as in step 10 of module M00009.

Pentose phosphate pathway, non-oxidative phase, fructose-6P => ribose-5P (module M00007, complete in this genome):
1. D-Fructose 6-phosphate + D-Glyceraldehyde 3-phosphate <=> D-Erythrose 4-phosphate + D-Xylulose 5-phosphate (R01067, EC 2.2.1.1). Catalysed by transketolase: tkt (AAFP32_08670).
2. D-Erythrose 4-phosphate + D-Fructose 6-phosphate <=> Sedoheptulose 7-phosphate + D-Glyceraldehyde 3-phosphate. Sedoheptulose 7-phosphate + D-Glyceraldehyde 3-phosphate <=> D-Erythrose 4-phosphate + D-Fructose 6-phosphate (R08575, EC 2.2.1.2). Catalysed by transaldolase: tal (AAFP32_08675).
3. Sedoheptulose 7-phosphate + D-Glyceraldehyde 3-phosphate <=> D-Ribose 5-phosphate + D-Xylulose 5-phosphate (R01641, EC 2.2.1.1). Catalysed by transketolase: tkt.
4. D-Xylulose 5-phosphate <=> D-Ribulose 5-phosphate. D-Ribulose 5-phosphate <=> D-Xylulose 5-phosphate (R01529, EC 5.1.3.1). Catalysed by ribulose-phosphate 3-epimerase: rpe (AAFP32_08885).
5. D-Ribulose 5-phosphate <=> D-Ribose 5-phosphate. D-Ribose 5-phosphate <=> D-Ribulose 5-phosphate (R01056, EC 5.3.1.6). Catalysed by ribose 5-phosphate isomerase B: AAFP32_07330.

Glyoxylate cycle (module M00012, complete in this genome):
1. Acetyl-CoA + Oxaloacetate <=> Citrate. Reaction R00351 (AAFP32_06835, AAFP32_04225), as in step 1 of module M00009.
2. Citrate => cis-Aconitate. Reaction R01325 (AAFP32_02730, acnA), as in step 2 of module M00009.
3. cis-Aconitate => Isocitrate. Reaction R01900 (AAFP32_02730, acnA), as in step 2 of module M00009.
4. Isocitrate => Glyoxylate. Isocitrate <=> Succinate + Glyoxylate (R00479, EC 4.1.3.1). Catalysed by isocitrate/methylisocitrate lyase: aceA.
5. Acetyl-CoA + Glyoxylate <=> (S)-Malate. (S)-Malate + CoA <=> Acetyl-CoA + H2O + Glyoxylate (R00472, EC 2.3.3.9). Catalysed by malate synthase: aceB (AAFP32_01370), aceB (AAFP32_10505).
6. (S)-Malate <=> Oxaloacetate. Reaction R00342 (AAFP32_13005), as in step 10 of module M00009.

Glycine cleavage system (module M00621, complete in this genome):
1. Glycine + Lipoylprotein <=> [Protein]-S8-aminomethyldihydrolipoyllysine + CO2 (R03425, EC 1.4.4.2). Catalysed by glycine cleavage system P protein (glycine dehydrogenase): gcvP (AAFP32_01470).
2. [Protein]-S8-aminomethyldihydrolipoyllysine + Tetrahydrofolate <=> Dihydrolipoylprotein + 5,10-Methylenetetrahydrofolate + Ammonia (R04125, EC 2.1.2.10). Catalysed by glycine cleavage system T protein (aminomethyltransferase): gcvT (AAFP32_01475).
3. Dihydrolipoylprotein => Lipoylprotein. Dihydrolipoylprotein + NAD+ <=> Lipoylprotein + NADH + H+ (R03815, EC 1.8.1.4). Catalysed by dihydrolipoyl dehydrogenase: lpdA.
4. From the substrate of step 2: Glycine + Tetrahydrofolate => Ammonia + 5,10-Methylenetetrahydrofolate. Glycine + Tetrahydrofolate + NAD+ <=> 5,10-Methylenetetrahydrofolate + Ammonia + CO2 + NADH + H+ (R01221, EC 1.4.1.27). Catalysed by glycine cleavage system P protein (glycine dehydrogenase): gcvP; dihydrolipoyl dehydrogenase: lpdA; glycine cleavage system T protein (aminomethyltransferase): gcvT; glycine cleavage system H protein: gcvH (AAFP32_01480), gcvH (AAFP32_09790).

Serine biosynthesis, glycerate-3P => serine (module M00020, complete in this genome):
1. 3-Phospho-D-glycerate => 3-Phosphonooxypyruvate. 3-Phospho-D-glycerate + NAD+ <=> 3-Phosphonooxypyruvate + NADH + H+ (R01513, EC 1.1.1.95). Catalysed by D-3-phosphoglycerate dehydrogenase / 2-oxoglutarate reductase: serA (AAFP32_11130).
2. 3-Phosphonooxypyruvate => O-Phospho-L-serine. O-Phospho-L-serine + 2-Oxoglutarate <=> 3-Phosphonooxypyruvate + L-Glutamate (R04173, EC 2.6.1.52). Catalysed by phosphoserine aminotransferase: serC (AAFP32_13620).
3. O-Phospho-L-serine => L-Serine. O-Phospho-L-serine + H2O <=> L-Serine + Orthophosphate (R00582, EC 3.1.3.3). Catalysed by phosphoserine phosphatase: serB (AAFP32_08555).

Cysteine biosynthesis, serine => cysteine (module M00021, complete in this genome):
1. L-Serine => O-Acetyl-L-serine. L-Serine + Acetyl-CoA <=> O-Acetyl-L-serine + CoA (R00586, EC 2.3.1.30). Catalysed by serine O-acetyltransferase: cysE (AAFP32_11265).
2. O-Acetyl-L-serine + Hydrogen sulfide => L-Cysteine. O-Acetyl-L-serine + Hydrogen sulfide <=> L-Cysteine + Acetate (R00897, EC 2.5.1.47). Catalysed by cysteine synthase: cysK (AAFP32_11270).

Reductive pentose phosphate cycle (Calvin cycle) (module M00165, partly present):
1. CO2 + D-Ribulose 1,5-bisphosphate => 3-Phospho-D-glycerate. Reaction R00024. No gene is listed for this step.
2. 3-Phospho-D-glycerate <=> 3-Phospho-D-glyceroyl phosphate. Reaction R01512 (AAFP32_08695), as in step 7 of module M00001.
3. 3-Phospho-D-glyceroyl phosphate <=> D-Glyceraldehyde 3-phosphate. Reaction R01061 (gap, AAFP32_09290), as in step 6 of module M00001.
4. D-Glyceraldehyde 3-phosphate <=> Glycerone phosphate. Reaction R01015 (tpiA), as in step 5 of module M00001.
5. D-Glyceraldehyde 3-phosphate + Glycerone phosphate <=> D-Fructose 1,6-bisphosphate. Reaction R01068 (fbaA), as in step 4 of module M00001.
6. D-Fructose 1,6-bisphosphate => D-Fructose 6-phosphate. D-Fructose 1,6-bisphosphate + H2O <=> D-Fructose 6-phosphate + Orthophosphate (R00762, EC 3.1.3.11). Catalysed by fructose-1,6-bisphosphatase II: glpX (AAFP32_06260).
7. D-Fructose 6-phosphate + D-Glyceraldehyde 3-phosphate <=> D-Erythrose 4-phosphate + D-Xylulose 5-phosphate. Reaction R01067 (tkt), as in step 1 of module M00007.
8. D-Erythrose 4-phosphate + Glycerone phosphate => Sedoheptulose 1,7-bisphosphate. Sedoheptulose 1,7-bisphosphate <=> Glycerone phosphate + D-Erythrose 4-phosphate (R01829, EC 4.1.2.13). Catalysed by fructose-bisphosphate aldolase, class II: fbaA.
9. From the product of step 7: D-Erythrose 4-phosphate + D-Fructose 6-phosphate <=> Sedoheptulose 7-phosphate + D-Glyceraldehyde 3-phosphate. Reaction R08575 (tal), as in step 2 of module M00007.
10. From the product of step 8: Sedoheptulose 1,7-bisphosphate => Sedoheptulose 7-phosphate. Reaction R01845. No gene is listed for this step.
11. Sedoheptulose 7-phosphate + D-Glyceraldehyde 3-phosphate <=> D-Ribose 5-phosphate + D-Xylulose 5-phosphate. Reaction R01641 (tkt), as in step 3 of module M00007.
12. D-Ribose 5-phosphate <=> D-Ribulose 5-phosphate. Reaction R01056 (AAFP32_07330), as in step 5 of module M00007.
13. From the product of step 11: D-Xylulose 5-phosphate <=> D-Ribulose 5-phosphate. Reaction R01529 (rpe), as in step 4 of module M00007.
14. D-Ribulose 5-phosphate => D-Ribulose 1,5-bisphosphate. Reaction R01523. No gene is listed for this step.

Further reactions:
Acetyl-CoA => Malonyl-CoA. ATP + Acetyl-CoA + HCO3- <=> ADP + Orthophosphate + Malonyl-CoA (R00742, EC 6.4.1.2). Catalysed by acetyl-CoA/propionyl-CoA/long-chain acyl-CoA carboxylase, biotin carboxylase, biotin carboxyl carrier protein: AAFP32_06195, AAFP32_11510.
3-Hydroxypropionyl-CoA => Propenoyl-CoA. 3-Hydroxypropionyl-CoA <=> Propenoyl-CoA + H2O (R03045, EC 4.2.1.17). Catalysed by 3-hydroxyacyl-CoA dehydrogenase / enoyl-CoA hydratase / 3-hydroxybutyryl-CoA epimerase: AAFP32_03870.
Propanoyl-CoA => (S)-Methylmalonyl-CoA. ATP + Propanoyl-CoA + HCO3- <=> ADP + Orthophosphate + (S)-Methylmalonyl-CoA (R01859, EC 6.4.1.3). Catalysed by acetyl-CoA/propionyl-CoA/long-chain acyl-CoA carboxylase, biotin carboxylase, biotin carboxyl carrier protein: AAFP32_06195, AAFP32_11510; propionyl-CoA/long-chain acyl-CoA carboxylase carboxyl transferase subunit: AAFP32_05915.
2-Methylfumaryl-CoA <=> 3-Methylfumaryl-CoA (R09283, EC 5.4.1.3). Catalysed by 2-methylfumaryl-CoA isomerase: AAFP32_00875.
3-Methylfumaryl-CoA => (3S)-Citramalyl-CoA. 3-Methylfumaryl-CoA + H2O <=> (3S)-Citramalyl-CoA (R09282, EC 4.2.1.153). Catalysed by 3-methylfumaryl-CoA hydratase: AAFP32_00870.
Crotonoyl-CoA <=> (S)-3-Hydroxybutanoyl-CoA. (S)-3-Hydroxybutanoyl-CoA <=> Crotonoyl-CoA + H2O (R03026, EC 4.2.1.17). Catalysed by 3-hydroxyacyl-CoA dehydrogenase / enoyl-CoA hydratase / 3-hydroxybutyryl-CoA epimerase: AAFP32_03870.
(S)-3-Hydroxybutanoyl-CoA <=> Acetoacetyl-CoA. (S)-3-Hydroxybutanoyl-CoA + NAD+ <=> Acetoacetyl-CoA + NADH + H+ (R01975, EC 1.1.1.35). Catalysed by 3-hydroxyacyl-CoA dehydrogenase / enoyl-CoA hydratase / 3-hydroxybutyryl-CoA epimerase: AAFP32_03870.
Acetoacetyl-CoA <=> Acetyl-CoA. 2 Acetyl-CoA <=> CoA + Acetoacetyl-CoA (R00238, EC 2.3.1.9). Catalysed by acetyl-CoA C-acetyltransferase: AAFP32_00475, AAFP32_03865, AAFP32_07245, AAFP32_08450, AAFP32_15680.
Pyruvate => Oxaloacetate. ATP + Pyruvate + HCO3- <=> ADP + Orthophosphate + Oxaloacetate (R00344, EC 6.4.1.1). Catalysed by pyruvate carboxylase: AAFP32_08150.
Hydrogen peroxide => Oxygen. 2 Hydrogen peroxide <=> Oxygen + 2 H2O (R00009, EC 1.11.1.6). Catalysed by catalase: AAFP32_02695.
Glycine => L-Serine. 5,10-Methylenetetrahydrofolate + Glycine + H2O <=> Tetrahydrofolate + L-Serine (R00945, EC 2.1.2.1). Catalysed by glycine hydroxymethyltransferase: glyA (AAFP32_00250), glyA (AAFP32_04975), AAFP32_14860.
(S)-Malate <=> Pyruvate. (S)-Malate + NAD+ <=> Pyruvate + CO2 + NADH + H+ (R00214, EC 1.1.1.38). Catalysed by malate dehydrogenase (oxaloacetate-decarboxylating): AAFP32_02135, AAFP32_03295.
Acetyl phosphate <=> Acetyl-CoA. Acetyl-CoA + Orthophosphate <=> CoA + Acetyl phosphate (R00230, EC 2.3.1.8). Catalysed by phosphate acetyltransferase: AAFP32_10200.
Acetate => Acetyl-CoA. ATP + Acetate + CoA <=> AMP + Diphosphate + Acetyl-CoA (R00235, EC 6.2.1.1). Catalysed by acetyl-CoA synthetase: acs (AAFP32_03760), AAFP32_16325.
Formate + Tetrahydrofolate => 10-Formyltetrahydrofolate. Tetrahydrofolate + Formate + ATP <=> ADP + Orthophosphate + 10-Formyltetrahydrofolate (R00943, EC 6.3.4.3). Catalysed by formate--tetrahydrofolate ligase: AAFP32_12820.
10-Formyltetrahydrofolate => 5,10-Methenyltetrahydrofolate. 5,10-Methenyltetrahydrofolate + H2O <=> 10-Formyltetrahydrofolate + H+ (R01655, EC 3.5.4.9). Catalysed by methylenetetrahydrofolate dehydrogenase (NADP+) / methenyltetrahydrofolate cyclohydrolase: AAFP32_04980.
5,10-Methenyltetrahydrofolate => 5,10-Methylenetetrahydrofolate. 5,10-Methylenetetrahydrofolate + NADP+ <=> 5,10-Methenyltetrahydrofolate + NADPH (R01220, EC 1.5.1.5). Catalysed by methylenetetrahydrofolate dehydrogenase (NADP+) / methenyltetrahydrofolate cyclohydrolase: AAFP32_04980.
5,10-Methylenetetrahydrofolate => 5-Methyltetrahydrofolate. 5-Methyltetrahydrofolate + NAD+ <=> 5,10-Methylenetetrahydrofolate + NADH + H+ (R07168, EC 1.5.1.54). Catalysed by methylenetetrahydrofolate reductase (NADH): AAFP32_01310.
Propanoyl-CoA => Propenoyl-CoA. Propanoyl-CoA + Oxygen <=> Propenoyl-CoA + Hydrogen peroxide (R12356, EC 1.3.3.6). Catalysed by acyl-CoA oxidase: AAFP32_08460.
D-Ribose 5-phosphate <=> 5-Phospho-alpha-D-ribose 1-diphosphate. ATP + D-Ribose 5-phosphate <=> AMP + 5-Phospho-alpha-D-ribose 1-diphosphate (R01049, EC 2.7.6.1). Catalysed by ribose-phosphate pyrophosphokinase: AAFP32_05195.
2-Oxoglutarate <=> L-Glutamate. L-Glutamate + NADP+ + H2O <=> 2-Oxoglutarate + Ammonia + NADPH + H+ (R00248, EC 1.4.1.3). Catalysed by glutamate dehydrogenase (NAD(P)+): AAFP32_10575.
Pyruvate => Acetyl-CoA. Pyruvate + CoA + NAD+ <=> Acetyl-CoA + CO2 + NADH + H+ (R00209, EC 1.2.1.104). Catalysed by pyruvate dehydrogenase E1 component: AAFP32_00165, aceE (AAFP32_03285), aceE (AAFP32_07845); dihydrolipoyl dehydrogenase: lpdA; pyruvate dehydrogenase E2 component (dihydrolipoyllysine-residue acetyltransferase): sucB (AAFP32_08020).
Butanoyl-CoA => Crotonoyl-CoA. Butanoyl-CoA + FAD <=> FADH2 + Crotonoyl-CoA (R01175, EC 1.3.3.6). Catalysed by acyl-CoA oxidase: AAFP32_08460.
(S)-3-Hydroxybutanoyl-CoA <=> Acetoacetyl-CoA. (S)-3-Hydroxybutanoyl-CoA + NADP+ <=> Acetoacetyl-CoA + NADPH + H+ (R01976, EC 1.1.1.157). Catalysed by 3-hydroxybutyryl-CoA dehydrogenase: AAFP32_00380, AAFP32_08160.
2-Oxoglutarate => Succinyl-CoA. 2-Oxoglutarate + CoA + NAD+ <=> Succinyl-CoA + CO2 + NADH + H+ (R08549, EC 1.2.1.105). Catalysed by dihydrolipoyl dehydrogenase: lpdA; multifunctional 2-oxoglutarate metabolism enzyme: AAFP32_07080.
alpha-D-Glucose 6-phosphate <=> beta-D-Fructose 6-phosphate (R02740, EC 5.3.1.9). Catalysed by glucose-6-phosphate isomerase: AAFP32_08680.
L-Serine => Ammonia + Pyruvate. L-Serine <=> Pyruvate + Ammonia (R00220, EC 4.3.1.17, 4.3.1.19). Catalysed by L-serine dehydratase: AAFP32_01485; threonine dehydratase: AAFP32_00315, ilvA (AAFP32_14500).
Formate => CO2. Formate + NAD+ <=> H+ + CO2 + NADH (R00519, EC 1.17.1.9). Catalysed by formate dehydrogenase iron-sulfur subunit: AAFP32_16195.
Formaldehyde => Formate. Formaldehyde + NAD+ + H2O <=> Formate + NADH + H+ (R00604, EC 1.2.1.46). Catalysed by glutathione-independent formaldehyde dehydrogenase: fdhA (AAFP32_00445).
Formamide => Formate + Ammonia. Formamide + H2O <=> Formate + Ammonia (R00524, EC 3.5.1.49). Catalysed by formamidase: fmdA (AAFP32_01330).

Modules complete in this genome:
Serine biosynthesis, glycerate-3P => serine (M00020)
Cysteine biosynthesis, serine => cysteine (M00021)
Citrate cycle, first carbon oxidation, oxaloacetate => 2-oxoglutarate (M00010)
Citrate cycle, second carbon oxidation, 2-oxoglutarate => oxaloacetate (M00011)
Glyoxylate cycle (M00012)
Glycolysis, core module involving three-carbon compounds (M00002)
PRPP biosynthesis, ribose-5P => PRPP (M00005)
Glycolysis (Embden-Meyerhof pathway), glucose => pyruvate (M00001)
Pentose phosphate pathway, non-oxidative phase, fructose-6P => ribose-5P (M00007)
Citrate cycle (TCA cycle, Krebs cycle) (M00009)
Glycine cleavage system (M00621)
Pyruvate oxidation, pyruvate => acetyl-CoA (M00307)
Methylcitrate cycle (M00982)
